One subsystem of SRR22360822_bin.19 (ParkinsonLab/Chicken_microbiome), a genome-scale metabolic model of an organism or community that the file does not name: 8 reactions and 6 genes.

- Phosphoenolpyruvate + UDP-N-acetylglucosamine → Phosphate + UDP-N-acetylglucosamine enolpyruvate in the cytosol. Phosphoenolpyruvate:UDP-N-acetyl-D-glucosamine 1-carboxyvinyl-transferase (EC 2.5.1.7), encoded by k141_77136_2399_3649. KEGG R00660; MetaNetX MNXR105032.
- H+ + UDP-N-acetylglucosamine enolpyruvate + NADH → NAD + UDP-MurNAc in the cytosol. UDP-N-acetylmuramate:NADP+ oxidoreductase (EC 1.3.1.98, 1.1.1.158), encoded by k141_147118_5003_5914. MetaNetX MNXR108012.
- ATP + L-Alanine + UDP-MurNAc → H+ + ADP + Phosphate + UDP-N-acetylmuramoyl-L-alanine in the cytosol. UDP-N-acetylmuramate:L-alanine ligase (ADP-forming) (EC 6.3.2.8), encoded by k141_99723_7084_8412. MetaNetX MNXR105039.
- H+ + NADPH + UDP-N-acetylglucosamine enolpyruvate → NADP + UDP-MurNAc in the cytosol. UDP-N-acetylmuramate:NADP+ oxidoreductase (EC 1.3.1.98, 1.1.1.158), encoded by k141_147118_5003_5914. MetaNetX MNXR105041.
- ATP + 2 D-Alanine → H+ + ADP + Phosphate + Ala-Ala in the cytosol. D-AlanineD-Alanine ligase (ADP-forming) (EC 6.3.2.4), encoded by k141_76245_3036_1984. KEGG R01150; MetaNetX MNXR95678.
- ATP + Ala-Ala + UDP-N-acetylmuramoyl-L-alanyl-D-glutamyl-L-lysine → H+ + ADP + Phosphate + UDP-N-acetylmuramoyl-L-alanyl-D-glutamyl-L-lysyl-D-alanyl-D-alanine in the cytosol. UDP-N-acetylmuramoyl-L-alanyl-D-glutamyl-L-lysine:alanyl-D-alanine ligase (ADP-forming) (EC 6.3.2.10), encoded by k141_77874_2313_3596.
- ATP + Ala-Ala + UDP-N-acetylmuramoyl-L-alanyl-D-gamma-glutamyl-meso-2-6-diaminopimelate → H+ + ADP + Phosphate + UDP-N-acetylmuramoyl-L-alanyl-D-glutamyl-6-carboxy-L-lysyl-D-alanyl- D-alanine in the cytosol. UDP-N-acetylmuramoyl-L-alanyl-D-glutamyl-meso-2,6-diaminoheptanedioate:D-alanyl-D-alanine ligase(ADP-forming) (EC 6.3.2.10), encoded by k141_77874_2313_3596. KEGG R04617; MetaNetX MNXR109004.
- ATP + meso-2,6-Diaminopimelate + UDP-N-acetylmuramoyl-L-alanyl-D-glutamate → H+ + ADP + Phosphate + UDP-N-acetylmuramoyl-L-alanyl-D-gamma-glutamyl-meso-2-6-diaminopimelate in the cytosol. UDP-N-acetylmuramoyl-L-alanyl-D-glutamate:(L)-meso-2,6-diaminoheptanedioate gamma-ligase (ADP-forming) (EC 6.3.2.13), encoded by k141_121697_5106_3646. KEGG R02788; MetaNetX MNXR107722.

Genes: k141_77136_2399_3649, k141_76245_3036_1984, k141_121697_5106_3646, k141_147118_5003_5914, k141_99723_7084_8412, k141_77874_2313_3596

Subsystem: UDP-N-acetylmuramoyl-pentapeptide biosynthesis III (meso-diaminopimelate containing)